filtered-Reactions.tbl (DriesClose/Validation-PaRMMoSaHN): L-glutamate degradation IX (via 4-aminobutanoate)
Organism: an organism or community that the file does not name
3 reactions and 1 gene.

- H+ + L-Glutamate → CO2 + GABA in the cytosol. L-glutamate 1-carboxy-lyase (4-aminobutanoate-forming) (EC 4.1.1.15), encoded by EABAIN_06930.
- H+ + L-Aspartate → CO2 + beta-Alanine in the cytosol. L-aspartate 1-carboxy-lyase (beta-alanine-forming) (EC 4.1.1.15), encoded by EABAIN_06930.
- H+ + L-Cysteate → CO2 + Taurine in the cytosol. 3-Sulfo-L-alanine carboxy-lyase (taurine-forming) (EC 4.1.1.15), encoded by EABAIN_06930.